Phosphatidylinositol-glycan-specific phospholipase D (gene GPLD1, UniProt P80108, HMDBP01585, locus 6p22.1); also called GPI-PLD, GPI-specific phospholipase D, Glycoprotein phospholipase D, Glycosyl-phosphatidylinositol-specific phospholipase D, PI-G PLD (part 7 of 11)

Organism: Homo sapiens

Associated metabolites:
PA(20:5(5Z,8Z,10E,14Z,17Z)-OH(12)/P-16:0); PA(20:5(5Z,8Z,11Z,14Z,16E)-OH(18)/10:0); PA(20:5(5Z,8Z,11Z,14Z,16E)-OH(18)/12:0); PA(20:5(5Z,8Z,11Z,14Z,16E)-OH(18)/13:0); PA(20:5(5Z,8Z,11Z,14Z,16E)-OH(18)/14:0); PA(20:5(5Z,8Z,11Z,14Z,16E)-OH(18)/14:1(9Z)); PA(20:5(5Z,8Z,11Z,14Z,16E)-OH(18)/15:0); PA(20:5(5Z,8Z,11Z,14Z,16E)-OH(18)/16:0); PA(20:5(5Z,8Z,11Z,14Z,16E)-OH(18)/16:1(9Z)); PA(20:5(5Z,8Z,11Z,14Z,16E)-OH(18)/17:0); PA(20:5(5Z,8Z,11Z,14Z,16E)-OH(18)/18:0); PA(20:5(5Z,8Z,11Z,14Z,16E)-OH(18)/18:1(11Z)); PA(20:5(5Z,8Z,11Z,14Z,16E)-OH(18)/18:1(9Z)); PA(20:5(5Z,8Z,11Z,14Z,16E)-OH(18)/18:2(9Z,11Z)); PA(20:5(5Z,8Z,11Z,14Z,16E)-OH(18)/18:2(9Z,12Z)); PA(20:5(5Z,8Z,11Z,14Z,16E)-OH(18)/18:3(6Z,9Z,12Z)); PA(20:5(5Z,8Z,11Z,14Z,16E)-OH(18)/18:3(9Z,12Z,15Z)); PA(20:5(5Z,8Z,11Z,14Z,16E)-OH(18)/18:4(6Z,9Z,12Z,15Z)); PA(20:5(5Z,8Z,11Z,14Z,16E)-OH(18)/19:0); PA(20:5(5Z,8Z,11Z,14Z,16E)-OH(18)/19:2(10Z,13Z)); PA(20:5(5Z,8Z,11Z,14Z,16E)-OH(18)/20:0); PA(20:5(5Z,8Z,11Z,14Z,16E)-OH(18)/20:1(11Z)); PA(20:5(5Z,8Z,11Z,14Z,16E)-OH(18)/20:2(11Z,14Z)); PA(20:5(5Z,8Z,11Z,14Z,16E)-OH(18)/20:3(5Z,8Z,11Z)); PA(20:5(5Z,8Z,11Z,14Z,16E)-OH(18)/20:3(8Z,11Z,14Z)); PA(20:5(5Z,8Z,11Z,14Z,16E)-OH(18)/20:4(5Z,8Z,11Z,14Z)); PA(20:5(5Z,8Z,11Z,14Z,16E)-OH(18)/20:4(8Z,11Z,14Z,17Z)); PA(20:5(5Z,8Z,11Z,14Z,16E)-OH(18)/20:5(5Z,8Z,11Z,14Z,17Z)); PA(20:5(5Z,8Z,11Z,14Z,16E)-OH(18)/21:0); PA(20:5(5Z,8Z,11Z,14Z,16E)-OH(18)/22:0); PA(20:5(5Z,8Z,11Z,14Z,16E)-OH(18)/22:1(13Z)); PA(20:5(5Z,8Z,11Z,14Z,16E)-OH(18)/22:2(13Z,16Z)); PA(20:5(5Z,8Z,11Z,14Z,16E)-OH(18)/22:4(7Z,10Z,13Z,16Z)); PA(20:5(5Z,8Z,11Z,14Z,16E)-OH(18)/22:5(4Z,7Z,10Z,13Z,16Z)); PA(20:5(5Z,8Z,11Z,14Z,16E)-OH(18)/22:5(7Z,10Z,13Z,16Z,19Z)); PA(20:5(5Z,8Z,11Z,14Z,16E)-OH(18)/22:6(4Z,7Z,10Z,13Z,16Z,19Z)); PA(20:5(5Z,8Z,11Z,14Z,16E)-OH(18)/24:0); PA(20:5(5Z,8Z,11Z,14Z,16E)-OH(18)/24:1(15Z)); PA(20:5(5Z,8Z,11Z,14Z,16E)-OH(18)/2:0); PA(20:5(5Z,8Z,11Z,14Z,16E)-OH(18)/8:0); PA(20:5(5Z,8Z,11Z,14Z,16E)-OH(18)/a-13:0); PA(20:5(5Z,8Z,11Z,14Z,16E)-OH(18)/a-15:0); PA(20:5(5Z,8Z,11Z,14Z,16E)-OH(18)/a-17:0); PA(20:5(5Z,8Z,11Z,14Z,16E)-OH(18)/a-21:0); PA(20:5(5Z,8Z,11Z,14Z,16E)-OH(18)/a-25:0); PA(20:5(5Z,8Z,11Z,14Z,16E)-OH(18)/i-12:0); PA(20:5(5Z,8Z,11Z,14Z,16E)-OH(18)/i-13:0); PA(20:5(5Z,8Z,11Z,14Z,16E)-OH(18)/i-14:0); PA(20:5(5Z,8Z,11Z,14Z,16E)-OH(18)/i-15:0); PA(20:5(5Z,8Z,11Z,14Z,16E)-OH(18)/i-16:0); PA(20:5(5Z,8Z,11Z,14Z,16E)-OH(18)/i-17:0); PA(20:5(5Z,8Z,11Z,14Z,16E)-OH(18)/i-18:0); PA(20:5(5Z,8Z,11Z,14Z,16E)-OH(18)/i-19:0); PA(20:5(5Z,8Z,11Z,14Z,16E)-OH(18)/i-20:0); PA(20:5(5Z,8Z,11Z,14Z,16E)-OH(18)/i-21:0); PA(20:5(5Z,8Z,11Z,14Z,16E)-OH(18)/i-22:0); PA(20:5(5Z,8Z,11Z,14Z,16E)-OH(18)/i-24:0); PA(20:5(5Z,8Z,11Z,14Z,16E)-OH(18)/P-16:0); PA(20:5(5Z,8Z,11Z,14Z,16E)-OH(18R)/10:0); PA(20:5(5Z,8Z,11Z,14Z,16E)-OH(18R)/12:0); PA(20:5(5Z,8Z,11Z,14Z,16E)-OH(18R)/13:0); PA(20:5(5Z,8Z,11Z,14Z,16E)-OH(18R)/14:0); PA(20:5(5Z,8Z,11Z,14Z,16E)-OH(18R)/14:1(9Z)); PA(20:5(5Z,8Z,11Z,14Z,16E)-OH(18R)/15:0); PA(20:5(5Z,8Z,11Z,14Z,16E)-OH(18R)/16:0); PA(20:5(5Z,8Z,11Z,14Z,16E)-OH(18R)/16:1(9Z)); PA(20:5(5Z,8Z,11Z,14Z,16E)-OH(18R)/17:0); PA(20:5(5Z,8Z,11Z,14Z,16E)-OH(18R)/18:0); PA(20:5(5Z,8Z,11Z,14Z,16E)-OH(18R)/18:1(11Z)); PA(20:5(5Z,8Z,11Z,14Z,16E)-OH(18R)/18:1(9Z)); PA(20:5(5Z,8Z,11Z,14Z,16E)-OH(18R)/18:2(9Z,11Z)); PA(20:5(5Z,8Z,11Z,14Z,16E)-OH(18R)/18:2(9Z,12Z)); PA(20:5(5Z,8Z,11Z,14Z,16E)-OH(18R)/18:3(6Z,9Z,12Z)); PA(20:5(5Z,8Z,11Z,14Z,16E)-OH(18R)/18:3(9Z,12Z,15Z)); PA(20:5(5Z,8Z,11Z,14Z,16E)-OH(18R)/18:4(6Z,9Z,12Z,15Z)); PA(20:5(5Z,8Z,11Z,14Z,16E)-OH(18R)/19:0); PA(20:5(5Z,8Z,11Z,14Z,16E)-OH(18R)/19:2(10Z,13Z)); PA(20:5(5Z,8Z,11Z,14Z,16E)-OH(18R)/20:0); PA(20:5(5Z,8Z,11Z,14Z,16E)-OH(18R)/20:1(11Z)); PA(20:5(5Z,8Z,11Z,14Z,16E)-OH(18R)/20:2(11Z,14Z)); PA(20:5(5Z,8Z,11Z,14Z,16E)-OH(18R)/20:3(5Z,8Z,11Z)); PA(20:5(5Z,8Z,11Z,14Z,16E)-OH(18R)/20:3(8Z,11Z,14Z)); PA(20:5(5Z,8Z,11Z,14Z,16E)-OH(18R)/20:4(5Z,8Z,11Z,14Z)); PA(20:5(5Z,8Z,11Z,14Z,16E)-OH(18R)/20:4(8Z,11Z,14Z,17Z)); PA(20:5(5Z,8Z,11Z,14Z,16E)-OH(18R)/20:5(5Z,8Z,11Z,14Z,17Z)); PA(20:5(5Z,8Z,11Z,14Z,16E)-OH(18R)/21:0); PA(20:5(5Z,8Z,11Z,14Z,16E)-OH(18R)/22:0); PA(20:5(5Z,8Z,11Z,14Z,16E)-OH(18R)/22:1(13Z)); PA(20:5(5Z,8Z,11Z,14Z,16E)-OH(18R)/22:2(13Z,16Z)); PA(20:5(5Z,8Z,11Z,14Z,16E)-OH(18R)/22:4(7Z,10Z,13Z,16Z)); PA(20:5(5Z,8Z,11Z,14Z,16E)-OH(18R)/22:5(4Z,7Z,10Z,13Z,16Z)); PA(20:5(5Z,8Z,11Z,14Z,16E)-OH(18R)/22:5(7Z,10Z,13Z,16Z,19Z)); PA(20:5(5Z,8Z,11Z,14Z,16E)-OH(18R)/22:6(4Z,7Z,10Z,13Z,16Z,19Z)); PA(20:5(5Z,8Z,11Z,14Z,16E)-OH(18R)/24:0); PA(20:5(5Z,8Z,11Z,14Z,16E)-OH(18R)/24:1(15Z)); PA(20:5(5Z,8Z,11Z,14Z,16E)-OH(18R)/2:0); PA(20:5(5Z,8Z,11Z,14Z,16E)-OH(18R)/8:0); PA(20:5(5Z,8Z,11Z,14Z,16E)-OH(18R)/a-13:0); PA(20:5(5Z,8Z,11Z,14Z,16E)-OH(18R)/a-15:0); PA(20:5(5Z,8Z,11Z,14Z,16E)-OH(18R)/a-17:0); PA(20:5(5Z,8Z,11Z,14Z,16E)-OH(18R)/a-21:0); PA(20:5(5Z,8Z,11Z,14Z,16E)-OH(18R)/a-25:0); PA(20:5(5Z,8Z,11Z,14Z,16E)-OH(18R)/i-12:0); PA(20:5(5Z,8Z,11Z,14Z,16E)-OH(18R)/i-13:0); PA(20:5(5Z,8Z,11Z,14Z,16E)-OH(18R)/i-14:0); PA(20:5(5Z,8Z,11Z,14Z,16E)-OH(18R)/i-15:0); PA(20:5(5Z,8Z,11Z,14Z,16E)-OH(18R)/i-16:0); PA(20:5(5Z,8Z,11Z,14Z,16E)-OH(18R)/i-17:0); PA(20:5(5Z,8Z,11Z,14Z,16E)-OH(18R)/i-18:0); PA(20:5(5Z,8Z,11Z,14Z,16E)-OH(18R)/i-19:0); PA(20:5(5Z,8Z,11Z,14Z,16E)-OH(18R)/i-20:0); PA(20:5(5Z,8Z,11Z,14Z,16E)-OH(18R)/i-21:0); PA(20:5(5Z,8Z,11Z,14Z,16E)-OH(18R)/i-22:0); PA(20:5(5Z,8Z,11Z,14Z,16E)-OH(18R)/i-24:0); PA(20:5(5Z,8Z,11Z,14Z,16E)-OH(18R)/P-16:0); PA(20:5(5Z,8Z,11Z,14Z,17Z)/14:0); PA(20:5(5Z,8Z,11Z,14Z,17Z)/14:1(9Z)); PA(20:5(5Z,8Z,11Z,14Z,17Z)/15:0); PA(20:5(5Z,8Z,11Z,14Z,17Z)/16:0); PA(20:5(5Z,8Z,11Z,14Z,17Z)/16:1(9Z)); PA(20:5(5Z,8Z,11Z,14Z,17Z)/18:0); PA(20:5(5Z,8Z,11Z,14Z,17Z)/18:1(11Z)); PA(20:5(5Z,8Z,11Z,14Z,17Z)/18:1(12Z)-2OH(9,10)); PA(20:5(5Z,8Z,11Z,14Z,17Z)/18:1(12Z)-O(9S,10R)); PA(20:5(5Z,8Z,11Z,14Z,17Z)/18:1(9Z)); PA(20:5(5Z,8Z,11Z,14Z,17Z)/18:1(9Z)-O(12,13)); PA(20:5(5Z,8Z,11Z,14Z,17Z)/18:2(10E,12Z)+=O(9)); PA(20:5(5Z,8Z,11Z,14Z,17Z)/18:2(9Z,11E)+=O(13)); PA(20:5(5Z,8Z,11Z,14Z,17Z)/18:2(9Z,12Z)); PA(20:5(5Z,8Z,11Z,14Z,17Z)/18:3(10,12,15)-OH(9)); PA(20:5(5Z,8Z,11Z,14Z,17Z)/18:3(6Z,9Z,12Z)); PA(20:5(5Z,8Z,11Z,14Z,17Z)/18:3(9,11,15)-OH(13)); PA(20:5(5Z,8Z,11Z,14Z,17Z)/18:3(9Z,12Z,15Z)); PA(20:5(5Z,8Z,11Z,14Z,17Z)/18:4(6Z,9Z,12Z,15Z)); PA(20:5(5Z,8Z,11Z,14Z,17Z)/20:0); PA(20:5(5Z,8Z,11Z,14Z,17Z)/20:1(11Z)); PA(20:5(5Z,8Z,11Z,14Z,17Z)/20:2(11Z,14Z)); PA(20:5(5Z,8Z,11Z,14Z,17Z)/20:3(5Z,11Z,14Z)-O(8,9)); PA(20:5(5Z,8Z,11Z,14Z,17Z)/20:3(5Z,8Z,11Z)); PA(20:5(5Z,8Z,11Z,14Z,17Z)/20:3(5Z,8Z,11Z)-O(14R,15S)); PA(20:5(5Z,8Z,11Z,14Z,17Z)/20:3(5Z,8Z,14Z)-O(11S,12R)); PA(20:5(5Z,8Z,11Z,14Z,17Z)/20:3(6,8,11)-OH(5)); PA(20:5(5Z,8Z,11Z,14Z,17Z)/20:3(8Z,11Z,14Z)); PA(20:5(5Z,8Z,11Z,14Z,17Z)/20:3(8Z,11Z,14Z)-2OH(5,6)); PA(20:5(5Z,8Z,11Z,14Z,17Z)/20:3(8Z,11Z,14Z)-O(5,6)); PA(20:5(5Z,8Z,11Z,14Z,17Z)/20:4(5E,8Z,12Z,14Z)-OH(11R)); PA(20:5(5Z,8Z,11Z,14Z,17Z)/20:4(5Z,7E,11Z,14Z)-OH(9)); PA(20:5(5Z,8Z,11Z,14Z,17Z)/20:4(5Z,8Z,10E,14Z)-OH(12S)); PA(20:5(5Z,8Z,11Z,14Z,17Z)/20:4(5Z,8Z,11Z,13E)+=O(15)); PA(20:5(5Z,8Z,11Z,14Z,17Z)/20:4(5Z,8Z,11Z,13E)-OH(15S)); PA(20:5(5Z,8Z,11Z,14Z,17Z)/20:4(5Z,8Z,11Z,14Z)); PA(20:5(5Z,8Z,11Z,14Z,17Z)/20:4(5Z,8Z,11Z,14Z)-OH(16R)); PA(20:5(5Z,8Z,11Z,14Z,17Z)/20:4(5Z,8Z,11Z,14Z)-OH(17)); PA(20:5(5Z,8Z,11Z,14Z,17Z)/20:4(5Z,8Z,11Z,14Z)-OH(18R)); PA(20:5(5Z,8Z,11Z,14Z,17Z)/20:4(5Z,8Z,11Z,14Z)-OH(19S)); PA(20:5(5Z,8Z,11Z,14Z,17Z)/20:4(5Z,8Z,11Z,14Z)-OH(20)); PA(20:5(5Z,8Z,11Z,14Z,17Z)/20:4(6E,8Z,11Z,13E)-2OH(5S,15S)); PA(20:5(5Z,8Z,11Z,14Z,17Z)/20:4(6E,8Z,11Z,14Z)+=O(5)); PA(20:5(5Z,8Z,11Z,14Z,17Z)/20:4(6E,8Z,11Z,14Z)-OH(5S)); PA(20:5(5Z,8Z,11Z,14Z,17Z)/20:4(6Z,8E,10E,14Z)-2OH(5S,12R)); PA(20:5(5Z,8Z,11Z,14Z,17Z)/20:4(7E,9E,11Z,13E)-3OH(5S,6R,15S)); PA(20:5(5Z,8Z,11Z,14Z,17Z)/20:4(8Z,11Z,14Z,17Z)); PA(20:5(5Z,8Z,11Z,14Z,17Z)/20:4(8Z,11Z,14Z,17Z)-2OH(5S,6R)); PA(20:5(5Z,8Z,11Z,14Z,17Z)/20:5(5Z,8Z,10E,14Z,17Z)-OH(12)); PA(20:5(5Z,8Z,11Z,14Z,17Z)/20:5(5Z,8Z,11Z,14Z,16E)-OH(18)); PA(20:5(5Z,8Z,11Z,14Z,17Z)/20:5(5Z,8Z,11Z,14Z,16E)-OH(18R)); PA(20:5(5Z,8Z,11Z,14Z,17Z)/20:5(5Z,8Z,11Z,14Z,17Z)); PA(20:5(5Z,8Z,11Z,14Z,17Z)/20:5(6E,8Z,11Z,14Z,17Z)-OH(5)); PA(20:5(5Z,8Z,11Z,14Z,17Z)/20:5(7Z,9Z,11E,13E,17Z)-3OH(5,6,15)); PA(20:5(5Z,8Z,11Z,14Z,17Z)/22:0); PA(20:5(5Z,8Z,11Z,14Z,17Z)/22:1(13Z)); PA(20:5(5Z,8Z,11Z,14Z,17Z)/22:2(13Z,16Z)); PA(20:5(5Z,8Z,11Z,14Z,17Z)/22:4(7Z,10Z,13Z,16Z)); PA(20:5(5Z,8Z,11Z,14Z,17Z)/22:5(4Z,7Z,10Z,13Z,16Z)); PA(20:5(5Z,8Z,11Z,14Z,17Z)/22:5(4Z,7Z,10Z,13Z,19Z)-O(16,17)); PA(20:5(5Z,8Z,11Z,14Z,17Z)/22:5(7Z,10Z,13Z,16Z,19Z)); PA(20:5(5Z,8Z,11Z,14Z,17Z)/22:6(4Z,7Z,10Z,12E,16Z,19Z)-OH(14)); PA(20:5(5Z,8Z,11Z,14Z,17Z)/22:6(4Z,7Z,10Z,13E,15E,19Z)-OH(17)); PA(20:5(5Z,8Z,11Z,14Z,17Z)/22:6(4Z,7Z,10Z,13Z,16Z,19Z)); PA(20:5(5Z,8Z,11Z,14Z,17Z)/22:6(4Z,7Z,11E,13Z,15E,19Z)-2OH(10S,17)); PA(20:5(5Z,8Z,11Z,14Z,17Z)/22:6(4Z,8Z,10Z,13Z,16Z,19Z)-OH(7)); PA(20:5(5Z,8Z,11Z,14Z,17Z)/22:6(5Z,7Z,10Z,13Z,16Z,19Z)-OH(4)); PA(20:5(5Z,8Z,11Z,14Z,17Z)/22:6(5Z,8E,10Z,13Z,15E,19Z)-2OH(7S, 17S)); PA(20:5(5Z,8Z,11Z,14Z,17Z)/24:0); PA(20:5(5Z,8Z,11Z,14Z,17Z)/24:1(15Z)); PA(20:5(5Z,8Z,11Z,14Z,17Z)/5-iso PGF2VI); PA(20:5(5Z,8Z,11Z,14Z,17Z)/6 keto-PGF1alpha); PA(20:5(5Z,8Z,11Z,14Z,17Z)/LTE4); PA(20:5(5Z,8Z,11Z,14Z,17Z)/PGD1); PA(20:5(5Z,8Z,11Z,14Z,17Z)/PGD2); PA(20:5(5Z,8Z,11Z,14Z,17Z)/PGE1); PA(20:5(5Z,8Z,11Z,14Z,17Z)/PGE2); PA(20:5(5Z,8Z,11Z,14Z,17Z)/PGF1alpha); PA(20:5(5Z,8Z,11Z,14Z,17Z)/PGF2alpha); PA(20:5(5Z,8Z,11Z,14Z,17Z)/PGJ2); PA(20:5(5Z,8Z,11Z,14Z,17Z)/TXB2); PA(20:5(6E,8Z,11Z,14Z,17Z)-OH(5)/10:0); PA(20:5(6E,8Z,11Z,14Z,17Z)-OH(5)/12:0); PA(20:5(6E,8Z,11Z,14Z,17Z)-OH(5)/13:0); PA(20:5(6E,8Z,11Z,14Z,17Z)-OH(5)/14:0); PA(20:5(6E,8Z,11Z,14Z,17Z)-OH(5)/14:1(9Z)); PA(20:5(6E,8Z,11Z,14Z,17Z)-OH(5)/15:0); PA(20:5(6E,8Z,11Z,14Z,17Z)-OH(5)/16:0); PA(20:5(6E,8Z,11Z,14Z,17Z)-OH(5)/16:1(9Z)); PA(20:5(6E,8Z,11Z,14Z,17Z)-OH(5)/17:0); PA(20:5(6E,8Z,11Z,14Z,17Z)-OH(5)/18:0); PA(20:5(6E,8Z,11Z,14Z,17Z)-OH(5)/18:1(11Z)); PA(20:5(6E,8Z,11Z,14Z,17Z)-OH(5)/18:1(9Z)); PA(20:5(6E,8Z,11Z,14Z,17Z)-OH(5)/18:2(9Z,11Z)); PA(20:5(6E,8Z,11Z,14Z,17Z)-OH(5)/18:2(9Z,12Z)); PA(20:5(6E,8Z,11Z,14Z,17Z)-OH(5)/18:3(6Z,9Z,12Z)); PA(20:5(6E,8Z,11Z,14Z,17Z)-OH(5)/18:3(9Z,12Z,15Z)); PA(20:5(6E,8Z,11Z,14Z,17Z)-OH(5)/18:4(6Z,9Z,12Z,15Z)); PA(20:5(6E,8Z,11Z,14Z,17Z)-OH(5)/19:0); PA(20:5(6E,8Z,11Z,14Z,17Z)-OH(5)/19:2(10Z,13Z)); PA(20:5(6E,8Z,11Z,14Z,17Z)-OH(5)/20:0); PA(20:5(6E,8Z,11Z,14Z,17Z)-OH(5)/20:1(11Z)); PA(20:5(6E,8Z,11Z,14Z,17Z)-OH(5)/20:2(11Z,14Z)); PA(20:5(6E,8Z,11Z,14Z,17Z)-OH(5)/20:3(5Z,8Z,11Z)); PA(20:5(6E,8Z,11Z,14Z,17Z)-OH(5)/20:3(8Z,11Z,14Z)); PA(20:5(6E,8Z,11Z,14Z,17Z)-OH(5)/20:4(5Z,8Z,11Z,14Z)); PA(20:5(6E,8Z,11Z,14Z,17Z)-OH(5)/20:4(8Z,11Z,14Z,17Z)); PA(20:5(6E,8Z,11Z,14Z,17Z)-OH(5)/20:5(5Z,8Z,11Z,14Z,17Z)); PA(20:5(6E,8Z,11Z,14Z,17Z)-OH(5)/21:0); PA(20:5(6E,8Z,11Z,14Z,17Z)-OH(5)/22:0); PA(20:5(6E,8Z,11Z,14Z,17Z)-OH(5)/22:1(13Z)); PA(20:5(6E,8Z,11Z,14Z,17Z)-OH(5)/22:2(13Z,16Z)); PA(20:5(6E,8Z,11Z,14Z,17Z)-OH(5)/22:4(7Z,10Z,13Z,16Z)); PA(20:5(6E,8Z,11Z,14Z,17Z)-OH(5)/22:5(4Z,7Z,10Z,13Z,16Z)); PA(20:5(6E,8Z,11Z,14Z,17Z)-OH(5)/22:5(7Z,10Z,13Z,16Z,19Z)); PA(20:5(6E,8Z,11Z,14Z,17Z)-OH(5)/22:6(4Z,7Z,10Z,13Z,16Z,19Z)); PA(20:5(6E,8Z,11Z,14Z,17Z)-OH(5)/24:0); PA(20:5(6E,8Z,11Z,14Z,17Z)-OH(5)/24:1(15Z)); PA(20:5(6E,8Z,11Z,14Z,17Z)-OH(5)/2:0); PA(20:5(6E,8Z,11Z,14Z,17Z)-OH(5)/8:0); PA(20:5(6E,8Z,11Z,14Z,17Z)-OH(5)/a-13:0); PA(20:5(6E,8Z,11Z,14Z,17Z)-OH(5)/a-15:0); PA(20:5(6E,8Z,11Z,14Z,17Z)-OH(5)/a-17:0); PA(20:5(6E,8Z,11Z,14Z,17Z)-OH(5)/a-21:0); PA(20:5(6E,8Z,11Z,14Z,17Z)-OH(5)/a-25:0); PA(20:5(6E,8Z,11Z,14Z,17Z)-OH(5)/i-12:0); PA(20:5(6E,8Z,11Z,14Z,17Z)-OH(5)/i-13:0); PA(20:5(6E,8Z,11Z,14Z,17Z)-OH(5)/i-14:0); PA(20:5(6E,8Z,11Z,14Z,17Z)-OH(5)/i-15:0); PA(20:5(6E,8Z,11Z,14Z,17Z)-OH(5)/i-16:0); PA(20:5(6E,8Z,11Z,14Z,17Z)-OH(5)/i-17:0); PA(20:5(6E,8Z,11Z,14Z,17Z)-OH(5)/i-18:0); PA(20:5(6E,8Z,11Z,14Z,17Z)-OH(5)/i-19:0); PA(20:5(6E,8Z,11Z,14Z,17Z)-OH(5)/i-20:0); PA(20:5(6E,8Z,11Z,14Z,17Z)-OH(5)/i-21:0); PA(20:5(6E,8Z,11Z,14Z,17Z)-OH(5)/i-22:0); PA(20:5(6E,8Z,11Z,14Z,17Z)-OH(5)/i-24:0); PA(20:5(6E,8Z,11Z,14Z,17Z)-OH(5)/P-16:0); PA(20:5(7Z,9Z,11E,13E,17Z)-3OH(5,6,15)/10:0); PA(20:5(7Z,9Z,11E,13E,17Z)-3OH(5,6,15)/12:0); PA(20:5(7Z,9Z,11E,13E,17Z)-3OH(5,6,15)/13:0); PA(20:5(7Z,9Z,11E,13E,17Z)-3OH(5,6,15)/14:0); PA(20:5(7Z,9Z,11E,13E,17Z)-3OH(5,6,15)/14:1(9Z)); PA(20:5(7Z,9Z,11E,13E,17Z)-3OH(5,6,15)/15:0); PA(20:5(7Z,9Z,11E,13E,17Z)-3OH(5,6,15)/16:0); PA(20:5(7Z,9Z,11E,13E,17Z)-3OH(5,6,15)/16:1(9Z)); PA(20:5(7Z,9Z,11E,13E,17Z)-3OH(5,6,15)/17:0); PA(20:5(7Z,9Z,11E,13E,17Z)-3OH(5,6,15)/18:0); PA(20:5(7Z,9Z,11E,13E,17Z)-3OH(5,6,15)/18:1(11Z)); PA(20:5(7Z,9Z,11E,13E,17Z)-3OH(5,6,15)/18:1(9Z)); PA(20:5(7Z,9Z,11E,13E,17Z)-3OH(5,6,15)/18:2(9Z,11Z)); PA(20:5(7Z,9Z,11E,13E,17Z)-3OH(5,6,15)/18:2(9Z,12Z)); PA(20:5(7Z,9Z,11E,13E,17Z)-3OH(5,6,15)/18:3(6Z,9Z,12Z)); PA(20:5(7Z,9Z,11E,13E,17Z)-3OH(5,6,15)/18:3(9Z,12Z,15Z)); PA(20:5(7Z,9Z,11E,13E,17Z)-3OH(5,6,15)/18:4(6Z,9Z,12Z,15Z)); PA(20:5(7Z,9Z,11E,13E,17Z)-3OH(5,6,15)/19:0); PA(20:5(7Z,9Z,11E,13E,17Z)-3OH(5,6,15)/19:2(10Z,13Z)); PA(20:5(7Z,9Z,11E,13E,17Z)-3OH(5,6,15)/20:0); PA(20:5(7Z,9Z,11E,13E,17Z)-3OH(5,6,15)/20:1(11Z)); PA(20:5(7Z,9Z,11E,13E,17Z)-3OH(5,6,15)/20:2(11Z,14Z)); PA(20:5(7Z,9Z,11E,13E,17Z)-3OH(5,6,15)/20:3(5Z,8Z,11Z)); PA(20:5(7Z,9Z,11E,13E,17Z)-3OH(5,6,15)/20:3(8Z,11Z,14Z)); PA(20:5(7Z,9Z,11E,13E,17Z)-3OH(5,6,15)/20:4(5Z,8Z,11Z,14Z)); PA(20:5(7Z,9Z,11E,13E,17Z)-3OH(5,6,15)/20:4(8Z,11Z,14Z,17Z)); PA(20:5(7Z,9Z,11E,13E,17Z)-3OH(5,6,15)/20:5(5Z,8Z,11Z,14Z,17Z)); PA(20:5(7Z,9Z,11E,13E,17Z)-3OH(5,6,15)/21:0); PA(20:5(7Z,9Z,11E,13E,17Z)-3OH(5,6,15)/22:0); PA(20:5(7Z,9Z,11E,13E,17Z)-3OH(5,6,15)/22:1(13Z)); PA(20:5(7Z,9Z,11E,13E,17Z)-3OH(5,6,15)/22:2(13Z,16Z)); PA(20:5(7Z,9Z,11E,13E,17Z)-3OH(5,6,15)/22:4(7Z,10Z,13Z,16Z)); PA(20:5(7Z,9Z,11E,13E,17Z)-3OH(5,6,15)/22:5(4Z,7Z,10Z,13Z,16Z)); PA(20:5(7Z,9Z,11E,13E,17Z)-3OH(5,6,15)/22:5(7Z,10Z,13Z,16Z,19Z)); PA(20:5(7Z,9Z,11E,13E,17Z)-3OH(5,6,15)/22:6(4Z,7Z,10Z,13Z,16Z,19Z)); PA(20:5(7Z,9Z,11E,13E,17Z)-3OH(5,6,15)/24:0); PA(20:5(7Z,9Z,11E,13E,17Z)-3OH(5,6,15)/24:1(15Z)); PA(20:5(7Z,9Z,11E,13E,17Z)-3OH(5,6,15)/2:0); PA(20:5(7Z,9Z,11E,13E,17Z)-3OH(5,6,15)/8:0); PA(20:5(7Z,9Z,11E,13E,17Z)-3OH(5,6,15)/a-13:0); PA(20:5(7Z,9Z,11E,13E,17Z)-3OH(5,6,15)/a-15:0); PA(20:5(7Z,9Z,11E,13E,17Z)-3OH(5,6,15)/a-17:0); PA(20:5(7Z,9Z,11E,13E,17Z)-3OH(5,6,15)/a-21:0); PA(20:5(7Z,9Z,11E,13E,17Z)-3OH(5,6,15)/a-25:0); PA(20:5(7Z,9Z,11E,13E,17Z)-3OH(5,6,15)/i-12:0); PA(20:5(7Z,9Z,11E,13E,17Z)-3OH(5,6,15)/i-13:0); PA(20:5(7Z,9Z,11E,13E,17Z)-3OH(5,6,15)/i-14:0); PA(20:5(7Z,9Z,11E,13E,17Z)-3OH(5,6,15)/i-15:0); PA(20:5(7Z,9Z,11E,13E,17Z)-3OH(5,6,15)/i-16:0); PA(20:5(7Z,9Z,11E,13E,17Z)-3OH(5,6,15)/i-17:0); PA(20:5(7Z,9Z,11E,13E,17Z)-3OH(5,6,15)/i-18:0); PA(20:5(7Z,9Z,11E,13E,17Z)-3OH(5,6,15)/i-19:0); PA(20:5(7Z,9Z,11E,13E,17Z)-3OH(5,6,15)/i-20:0); PA(20:5(7Z,9Z,11E,13E,17Z)-3OH(5,6,15)/i-21:0); PA(20:5(7Z,9Z,11E,13E,17Z)-3OH(5,6,15)/i-22:0); PA(20:5(7Z,9Z,11E,13E,17Z)-3OH(5,6,15)/i-24:0); PA(20:5(7Z,9Z,11E,13E,17Z)-3OH(5,6,15)/P-16:0); PA(21:0/10:0); PA(21:0/12:0); PA(21:0/13:0); PA(21:0/14:0); PA(21:0/15:0); PA(21:0/16:0); PA(21:0/17:0); PA(21:0/18:0); PA(21:0/18:1(12Z)-2OH(9,10)); PA(21:0/18:1(12Z)-O(9S,10R)); PA(21:0/18:1(9Z)-O(12,13)); PA(21:0/18:2(10E,12Z)+=O(9)); PA(21:0/18:2(9Z,11E)+=O(13)); PA(21:0/18:3(10,12,15)-OH(9)); PA(21:0/18:3(9,11,15)-OH(13)); PA(21:0/19:0); PA(21:0/20:0); PA(21:0/20:3(5Z,11Z,14Z)-O(8,9)); PA(21:0/20:3(5Z,8Z,11Z)-O(14R,15S)); PA(21:0/20:3(5Z,8Z,14Z)-O(11S,12R)); PA(21:0/20:3(6,8,11)-OH(5)); PA(21:0/20:3(8Z,11Z,14Z)-2OH(5,6)); PA(21:0/20:3(8Z,11Z,14Z)-O(5,6)); PA(21:0/20:4(5E,8Z,12Z,14Z)-OH(11R)); PA(21:0/20:4(5Z,7E,11Z,14Z)-OH(9)); PA(21:0/20:4(5Z,8Z,10E,14Z)-OH(12S)); PA(21:0/20:4(5Z,8Z,11Z,13E)+=O(15)); PA(21:0/20:4(5Z,8Z,11Z,13E)-OH(15S)); PA(21:0/20:4(5Z,8Z,11Z,14Z)-OH(16R)); PA(21:0/20:4(5Z,8Z,11Z,14Z)-OH(17)); PA(21:0/20:4(5Z,8Z,11Z,14Z)-OH(18R)); PA(21:0/20:4(5Z,8Z,11Z,14Z)-OH(19S)); PA(21:0/20:4(5Z,8Z,11Z,14Z)-OH(20)); PA(21:0/20:4(6E,8Z,11Z,13E)-2OH(5S,15S)); PA(21:0/20:4(6E,8Z,11Z,14Z)+=O(5)); PA(21:0/20:4(6E,8Z,11Z,14Z)-OH(5S)); PA(21:0/20:4(6Z,8E,10E,14Z)-2OH(5S,12R)); PA(21:0/20:4(7E,9E,11Z,13E)-3OH(5S,6R,15S)); PA(21:0/20:4(8Z,11Z,14Z,17Z)-2OH(5S,6R)); PA(21:0/20:5(5Z,8Z,10E,14Z,17Z)-OH(12)); PA(21:0/20:5(5Z,8Z,11Z,14Z,16E)-OH(18)); PA(21:0/20:5(5Z,8Z,11Z,14Z,16E)-OH(18R)); PA(21:0/20:5(6E,8Z,11Z,14Z,17Z)-OH(5)); PA(21:0/20:5(7Z,9Z,11E,13E,17Z)-3OH(5,6,15)); PA(21:0/21:0); PA(21:0/22:0); PA(21:0/22:5(4Z,7Z,10Z,13Z,19Z)-O(16,17)); PA(21:0/22:6(4Z,7Z,10Z,12E,16Z,19Z)-OH(14)); PA(21:0/22:6(4Z,7Z,11E,13Z,15E,19Z)-2OH(10S,17)); PA(21:0/22:6(4Z,8Z,10Z,13Z,16Z,19Z)-OH(7)); PA(21:0/22:6(5Z,7Z,10Z,13Z,16Z,19Z)-OH(4)); PA(21:0/22:6(5Z,8E,10Z,13Z,15E,19Z)-2OH(7S, 17S)); PA(21:0/5-iso PGF2VI); PA(21:0/6 keto-PGF1alpha); PA(21:0/8:0); PA(21:0/a-13:0); PA(21:0/a-15:0); PA(21:0/a-17:0); PA(21:0/a-21:0); PA(21:0/a-25:0); PA(21:0/i-12:0); PA(21:0/i-13:0); PA(21:0/i-14:0); PA(21:0/i-15:0); PA(21:0/i-16:0); PA(21:0/i-17:0); PA(21:0/i-18:0); PA(21:0/i-19:0); PA(21:0/i-20:0); PA(21:0/i-21:0); PA(21:0/i-22:0); PA(21:0/i-24:0); PA(21:0/LTE4); PA(21:0/PGD1); PA(21:0/PGD2); PA(21:0/PGE1); PA(21:0/PGE2); PA(21:0/PGF1alpha); PA(21:0/PGF2alpha); PA(21:0/PGJ2); PA(21:0/TXB2); PA(22:0/10:0); PA(22:0/12:0); PA(22:0/13:0); PA(22:0/14:0); PA(22:0/14:1(9Z)); PA(22:0/15:0); PA(22:0/16:0); PA(22:0/16:1(9Z)); PA(22:0/17:0); PA(22:0/18:0); PA(22:0/18:1(11Z)); PA(22:0/18:1(12Z)-2OH(9,10)); PA(22:0/18:1(12Z)-O(9S,10R)); PA(22:0/18:1(9Z)); PA(22:0/18:1(9Z)-O(12,13)); PA(22:0/18:2(10E,12Z)+=O(9)); PA(22:0/18:2(9Z,11E)+=O(13)); PA(22:0/18:2(9Z,12Z)); PA(22:0/18:3(10,12,15)-OH(9)); PA(22:0/18:3(6Z,9Z,12Z)); PA(22:0/18:3(9,11,15)-OH(13)); PA(22:0/18:3(9Z,12Z,15Z)); PA(22:0/18:4(6Z,9Z,12Z,15Z)); PA(22:0/19:0); PA(22:0/20:0); PA(22:0/20:1(11Z)); PA(22:0/20:2(11Z,14Z)); PA(22:0/20:3(5Z,11Z,14Z)-O(8,9)); PA(22:0/20:3(5Z,8Z,11Z)); PA(22:0/20:3(5Z,8Z,11Z)-O(14R,15S)); PA(22:0/20:3(5Z,8Z,14Z)-O(11S,12R)); PA(22:0/20:3(6,8,11)-OH(5)); PA(22:0/20:3(8Z,11Z,14Z)); PA(22:0/20:3(8Z,11Z,14Z)-2OH(5,6)); PA(22:0/20:3(8Z,11Z,14Z)-O(5,6)); PA(22:0/20:4(5E,8Z,12Z,14Z)-OH(11R)); PA(22:0/20:4(5Z,7E,11Z,14Z)-OH(9)); PA(22:0/20:4(5Z,8Z,10E,14Z)-OH(12S)); PA(22:0/20:4(5Z,8Z,11Z,13E)+=O(15)); PA(22:0/20:4(5Z,8Z,11Z,13E)-OH(15S)); PA(22:0/20:4(5Z,8Z,11Z,14Z)); PA(22:0/20:4(5Z,8Z,11Z,14Z)-OH(16R)); PA(22:0/20:4(5Z,8Z,11Z,14Z)-OH(17)); PA(22:0/20:4(5Z,8Z,11Z,14Z)-OH(18R)); PA(22:0/20:4(5Z,8Z,11Z,14Z)-OH(19S)); PA(22:0/20:4(5Z,8Z,11Z,14Z)-OH(20)); PA(22:0/20:4(6E,8Z,11Z,13E)-2OH(5S,15S)); PA(22:0/20:4(6E,8Z,11Z,14Z)+=O(5)); PA(22:0/20:4(6E,8Z,11Z,14Z)-OH(5S)); PA(22:0/20:4(6Z,8E,10E,14Z)-2OH(5S,12R)); PA(22:0/20:4(7E,9E,11Z,13E)-3OH(5S,6R,15S)); PA(22:0/20:4(8Z,11Z,14Z,17Z)); PA(22:0/20:4(8Z,11Z,14Z,17Z)-2OH(5S,6R)); PA(22:0/20:5(5Z,8Z,10E,14Z,17Z)-OH(12)); PA(22:0/20:5(5Z,8Z,11Z,14Z,16E)-OH(18)); PA(22:0/20:5(5Z,8Z,11Z,14Z,16E)-OH(18R)); PA(22:0/20:5(5Z,8Z,11Z,14Z,17Z)); PA(22:0/20:5(6E,8Z,11Z,14Z,17Z)-OH(5)); PA(22:0/20:5(7Z,9Z,11E,13E,17Z)-3OH(5,6,15)); PA(22:0/21:0); PA(22:0/22:0); PA(22:0/22:1(13Z)); PA(22:0/22:2(13Z,16Z)); PA(22:0/22:4(7Z,10Z,13Z,16Z)); PA(22:0/22:5(4Z,7Z,10Z,13Z,16Z)); PA(22:0/22:5(4Z,7Z,10Z,13Z,19Z)-O(16,17)); PA(22:0/22:5(7Z,10Z,13Z,16Z,19Z)); PA(22:0/22:6(4Z,7Z,10Z,12E,16Z,19Z)-OH(14)); PA(22:0/22:6(4Z,7Z,10Z,13E,15E,19Z)-OH(17)); PA(22:0/22:6(4Z,7Z,10Z,13Z,16Z,19Z)); PA(22:0/22:6(4Z,7Z,11E,13Z,15E,19Z)-2OH(10S,17)); PA(22:0/22:6(4Z,8Z,10Z,13Z,16Z,19Z)-OH(7)); PA(22:0/22:6(5Z,7Z,10Z,13Z,16Z,19Z)-OH(4)); PA(22:0/22:6(5Z,8E,10Z,13Z,15E,19Z)-2OH(7S, 17S)); PA(22:0/24:0); PA(22:0/24:1(15Z)); PA(22:0/5-iso PGF2VI); PA(22:0/6 keto-PGF1alpha); PA(22:0/8:0); PA(22:0/a-13:0); PA(22:0/a-15:0); PA(22:0/a-17:0); PA(22:0/a-21:0); PA(22:0/a-25:0); PA(22:0/i-12:0); PA(22:0/i-13:0); PA(22:0/i-14:0); PA(22:0/i-15:0); PA(22:0/i-16:0); PA(22:0/i-17:0); PA(22:0/i-18:0); PA(22:0/i-19:0); PA(22:0/i-20:0); PA(22:0/i-21:0); PA(22:0/i-22:0); PA(22:0/i-24:0); PA(22:0/LTE4); PA(22:0/PGD1); PA(22:0/PGD2); PA(22:0/PGE1); PA(22:0/PGE2); PA(22:0/PGF1alpha); PA(22:0/PGF2alpha); PA(22:0/PGJ2); PA(22:0/TXB2); PA(22:1(13Z)/14:0); PA(22:1(13Z)/14:1(9Z)); PA(22:1(13Z)/15:0); PA(22:1(13Z)/16:0); PA(22:1(13Z)/16:1(9Z)); PA(22:1(13Z)/18:0); PA(22:1(13Z)/18:1(11Z)); PA(22:1(13Z)/18:1(12Z)-2OH(9,10)); PA(22:1(13Z)/18:1(12Z)-O(9S,10R)); PA(22:1(13Z)/18:1(9Z)); PA(22:1(13Z)/18:1(9Z)-O(12,13)); PA(22:1(13Z)/18:2(10E,12Z)+=O(9)); PA(22:1(13Z)/18:2(9Z,11E)+=O(13)); PA(22:1(13Z)/18:2(9Z,12Z)); PA(22:1(13Z)/18:3(10,12,15)-OH(9)); PA(22:1(13Z)/18:3(6Z,9Z,12Z)); PA(22:1(13Z)/18:3(9,11,15)-OH(13)); PA(22:1(13Z)/18:3(9Z,12Z,15Z)); PA(22:1(13Z)/18:4(6Z,9Z,12Z,15Z)); PA(22:1(13Z)/19:2(10Z,13Z)); PA(22:1(13Z)/20:0); PA(22:1(13Z)/20:1(11Z)); PA(22:1(13Z)/20:2(11Z,14Z)); PA(22:1(13Z)/20:3(5Z,11Z,14Z)-O(8,9)); PA(22:1(13Z)/20:3(5Z,8Z,11Z)); PA(22:1(13Z)/20:3(5Z,8Z,11Z)-O(14R,15S)); PA(22:1(13Z)/20:3(5Z,8Z,14Z)-O(11S,12R)); PA(22:1(13Z)/20:3(6,8,11)-OH(5)); PA(22:1(13Z)/20:3(8Z,11Z,14Z)); PA(22:1(13Z)/20:3(8Z,11Z,14Z)-2OH(5,6)); PA(22:1(13Z)/20:3(8Z,11Z,14Z)-O(5,6)); PA(22:1(13Z)/20:4(5E,8Z,12Z,14Z)-OH(11R)); PA(22:1(13Z)/20:4(5Z,7E,11Z,14Z)-OH(9)); PA(22:1(13Z)/20:4(5Z,8Z,10E,14Z)-OH(12S)); PA(22:1(13Z)/20:4(5Z,8Z,11Z,13E)+=O(15)); PA(22:1(13Z)/20:4(5Z,8Z,11Z,13E)-OH(15S)); PA(22:1(13Z)/20:4(5Z,8Z,11Z,14Z)); PA(22:1(13Z)/20:4(5Z,8Z,11Z,14Z)-OH(16R)); PA(22:1(13Z)/20:4(5Z,8Z,11Z,14Z)-OH(17)); PA(22:1(13Z)/20:4(5Z,8Z,11Z,14Z)-OH(18R)); PA(22:1(13Z)/20:4(5Z,8Z,11Z,14Z)-OH(19S)); PA(22:1(13Z)/20:4(5Z,8Z,11Z,14Z)-OH(20)); PA(22:1(13Z)/20:4(6E,8Z,11Z,13E)-2OH(5S,15S)); PA(22:1(13Z)/20:4(6E,8Z,11Z,14Z)+=O(5)); PA(22:1(13Z)/20:4(6E,8Z,11Z,14Z)-OH(5S)); PA(22:1(13Z)/20:4(6Z,8E,10E,14Z)-2OH(5S,12R)); PA(22:1(13Z)/20:4(7E,9E,11Z,13E)-3OH(5S,6R,15S)); PA(22:1(13Z)/20:4(8Z,11Z,14Z,17Z)); PA(22:1(13Z)/20:4(8Z,11Z,14Z,17Z)-2OH(5S,6R)); PA(22:1(13Z)/20:5(5Z,8Z,10E,14Z,17Z)-OH(12)); PA(22:1(13Z)/20:5(5Z,8Z,11Z,14Z,16E)-OH(18)); PA(22:1(13Z)/20:5(5Z,8Z,11Z,14Z,16E)-OH(18R)); PA(22:1(13Z)/20:5(5Z,8Z,11Z,14Z,17Z)); PA(22:1(13Z)/20:5(6E,8Z,11Z,14Z,17Z)-OH(5)); PA(22:1(13Z)/20:5(7Z,9Z,11E,13E,17Z)-3OH(5,6,15)); PA(22:1(13Z)/22:0); PA(22:1(13Z)/22:1(13Z)); PA(22:1(13Z)/22:2(13Z,16Z)); PA(22:1(13Z)/22:4(7Z,10Z,13Z,16Z)); PA(22:1(13Z)/22:5(4Z,7Z,10Z,13Z,16Z)); PA(22:1(13Z)/22:5(4Z,7Z,10Z,13Z,19Z)-O(16,17)); PA(22:1(13Z)/22:5(7Z,10Z,13Z,16Z,19Z)); PA(22:1(13Z)/22:6(4Z,7Z,10Z,12E,16Z,19Z)-OH(14)); PA(22:1(13Z)/22:6(4Z,7Z,10Z,13E,15E,19Z)-OH(17)); PA(22:1(13Z)/22:6(4Z,7Z,10Z,13Z,16Z,19Z)); PA(22:1(13Z)/22:6(4Z,7Z,11E,13Z,15E,19Z)-2OH(10S,17)); PA(22:1(13Z)/22:6(4Z,8Z,10Z,13Z,16Z,19Z)-OH(7)); PA(22:1(13Z)/22:6(5Z,7Z,10Z,13Z,16Z,19Z)-OH(4)); PA(22:1(13Z)/22:6(5Z,8E,10Z,13Z,15E,19Z)-2OH(7S, 17S)); PA(22:1(13Z)/24:0); PA(22:1(13Z)/24:1(15Z)); PA(22:1(13Z)/5-iso PGF2VI); PA(22:1(13Z)/6 keto-PGF1alpha); PA(22:1(13Z)/LTE4); PA(22:1(13Z)/PGD1); PA(22:1(13Z)/PGD2); PA(22:1(13Z)/PGE1); PA(22:1(13Z)/PGE2); PA(22:1(13Z)/PGF1alpha); PA(22:1(13Z)/PGF2alpha); PA(22:1(13Z)/PGJ2); PA(22:1(13Z)/TXB2); PA(22:2(13Z,16Z)/14:0); PA(22:2(13Z,16Z)/14:1(9Z)); PA(22:2(13Z,16Z)/15:0); PA(22:2(13Z,16Z)/16:0); PA(22:2(13Z,16Z)/16:1(9Z)); PA(22:2(13Z,16Z)/18:0); PA(22:2(13Z,16Z)/18:1(11Z)); PA(22:2(13Z,16Z)/18:1(12Z)-2OH(9,10)); PA(22:2(13Z,16Z)/18:1(12Z)-O(9S,10R)); PA(22:2(13Z,16Z)/18:1(9Z)); PA(22:2(13Z,16Z)/18:1(9Z)-O(12,13)); PA(22:2(13Z,16Z)/18:2(10E,12Z)+=O(9)); PA(22:2(13Z,16Z)/18:2(9Z,11E)+=O(13)); PA(22:2(13Z,16Z)/18:2(9Z,12Z)); PA(22:2(13Z,16Z)/18:3(10,12,15)-OH(9)); PA(22:2(13Z,16Z)/18:3(6Z,9Z,12Z)); PA(22:2(13Z,16Z)/18:3(9,11,15)-OH(13)); PA(22:2(13Z,16Z)/18:3(9Z,12Z,15Z)); PA(22:2(13Z,16Z)/18:4(6Z,9Z,12Z,15Z)); PA(22:2(13Z,16Z)/20:0); PA(22:2(13Z,16Z)/20:1(11Z)); PA(22:2(13Z,16Z)/20:2(11Z,14Z))